Bacteria_sp_5 (MetabioinfomicsLab/Sanguineti_2025_code): map00790
Organism: an organism or community that the file does not name
4 reactions and 4 genes.

reaction | equation | compartment | EC | gene rule | PMID
GTP 7,8-8,9-dihydrolase (diphosphate-forming) | 3 H2O + GTP → PPi + 3 H+ + Formate + 2,5-Diamino-6-(5'-phosphoribosylamino)-4-pyrimidineone | cytosol | 3.5.4.25 | mca_mca_bin_89263_contig_108644_244_1428 | -
chorismate:L-glutamine aminotransferase | L-Glutamine + Chorismate ⇌ L-Glutamate + ADC | cytosol | 2.6.1.85, 6.3.5.8 | mca_mca_bin_89263_contig_24872_3013_4485 and mca_mca_bin_89263_contig_24872_4491_5048 | -
2-amino-4-hydroxy-6-hydroxymethyl-7,8-dihydropteridine:4-aminobenzoate 2-amino-4-hydroxydihydropteridine-6-methenyltransferase | ABEE + 6-hydroxymethyl dihydropterin → H2O + Dihydropteroate | cytosol | 2.5.1.15 | mca_mca_bin_89263_contig_124808_1992_1183 | -
2-amino-4-hydroxy-6-hydroxymethyl-7,8-dihydropteridine-diphosphate:4-aminobenzoate 2-amino-4-hydroxydihydropteridine-6-methenyltransferase | ABEE + 2-Amino-4-hydroxy-6-hydroxymethyl-7-8-dihydropteridinediphosphate → PPi + H+ + Dihydropteroate | cytosol | 2.5.1.15 | mca_mca_bin_89263_contig_124808_1992_1183 | -

Genes: mca_mca_bin_89263_contig_108644_244_1428, mca_mca_bin_89263_contig_24872_3013_4485, mca_mca_bin_89263_contig_24872_4491_5048, mca_mca_bin_89263_contig_124808_1992_1183